IAI1 (PaulineGHG/aucomana): formaldehyde oxidation I
Organism: an organism or community that the file does not name
4 reactions and 6 genes.

1. glucose-6-phosphate dehydrogenase
   D-glucopyranose 6-phosphate + NADP+ -> 6-phospho D-glucono-1,5-lactone + NADPH + H+  (cytosol)
   Genes: ECIAI1_1925

2. 6-phosphogluconolactonase
   6-phospho D-glucono-1,5-lactone + H2O -> H+ + D-gluconate 6-phosphate  (cytosol)
   Genes: (ECIAI1_3898) or (ECIAI1_0735)

3. glucosephosphate isomerase
   D-glucopyranose 6-phosphate <-> β-D-fructofuranose 6-phosphate  (cytosol)
   Genes: ECIAI1_4250

4. D-arabino-3-Hexulose 6-phosphate formaldehyde-lyase
   hexulose 6-phosphate <-> D-ribulose 5-phosphate + formaldehyde  (cytosol)
   Genes: (ECIAI1_4429) or (ECIAI1_3748)

Genes: ECIAI1_3898, ECIAI1_0735, ECIAI1_1925, ECIAI1_4250, ECIAI1_4429, ECIAI1_3748